filtered-Reactions.tbl (DriesClose/Validation-PaRMMoSaHN): traumatin and (Z)-3-hexen-1-yl acetate biosynthesis
Organism: an organism or community that the file does not name
4 reactions and 5 genes.

1. Ethanol:NADP+ oxidoreductase (rxn00536_c0), EC 1.1.1.2
   NADP + Ethanol <-> H+ + NADPH + Acetaldehyde  (cytosol)
   Genes: EABAIN_11850

2. Glycerol:NADP+ oxidoreductase (rxn00765_c0), EC 1.1.1.21, 1.1.1.139
   NADP + Glycerol <-> H+ + NADPH + D-Glyceraldehyde  (cytosol)
   Genes: EABAIN_01540 or EABAIN_01890 or EABAIN_06590 or EABAIN_10490 or EABAIN_11850

3. indole-3-ethanol:NADP+ oxidoreductase (rxn01939_c0), EC 1.1.1.2
   NADP + Tryptophol <-> H+ + NADPH + Indoleacetaldehyde  (cytosol)
   Genes: EABAIN_11850

4. 6-Hydroxyhexanoate:NADP+ oxidoreductase (rxn03546_c0), EC 1.1.1.2
   NADP + 6-Hydroxyhexanoate <-> H+ + NADPH + 6-Oxohexanoate  (cytosol)
   Genes: EABAIN_11850

Genes: EABAIN_11850, EABAIN_01540, EABAIN_01890, EABAIN_06590, EABAIN_10490